Folate Biosynthesis in Clostridium ljungdahlii DSM 13528
Subsystem of Clostridium ljungdahlii DSM 13528 (ThierryMondeel/BST_2017_Gear-shifting), a genome-scale metabolic model of Clostridium ljungdahlii DSM 13528. It holds 5 reactions and 3 genes.

1. Dihydroneopterin aldolase
   Dihydroneopterin => 2 Amino 4 hydroxy 6 hydroxymethyl 7 8 dihydropteridine + Glycolaldehyde  (cytosol)
   Genes: CLJU_RS03130

2. Dihydropteroate synthase
   2 Amino 4 hydroxy 6 hydroxymethyl 7 8 dihydropteridine + 4-Aminobenzoate => Dihydropteroate + H2O  (cytosol)
   Genes: CLJU_RS03115

3. Dihydropteroate synthase, EC 2.5.1.15
   4-Aminobenzoate + 6-hydroxymethyl-dihydropterin pyrophosphate => Dihydropteroate + Diphosphate  (cytosol)
   Genes: CLJU_RS03115

4. Geranyltranstransferase, EC 2.5.1.10
   Geranyl diphosphate + Isopentenyl diphosphate => Farnesyl diphosphate + Diphosphate  (cytosol)
   Genes: CLJU_RS05465

5. Farnesyltranstransferase, EC 2.5.1.29
   Farnesyl diphosphate + Isopentenyl diphosphate => Geranylgeranyl diphosphate + Diphosphate  (cytosol)
   Genes: CLJU_RS05465

Genes: CLJU_RS03130, CLJU_RS03115, CLJU_RS05465